Tyrosine, Tryptophan, and Phenylalanine Metabolism in Escherichia coli str. K-12 substr. MG1655
Subsystem of Published model iJO1366, a genome-scale metabolic model of Escherichia coli str. K-12 substr. MG1655. It holds 23 reactions and 24 genes.
The model file names no subsystems; reactions are grouped by the subsystem or pathway that their identifiers have in BiGG, VMH, KEGG or MetaCyc, so a group may be only a fragment of its pathway.

reaction | equation | compartment | EC | gene rule | PMID
3-deoxy-D-arabino-heptulosonate 7-phosphate synthetase | D-Erythrose 4-phosphate + H2O + Phosphoenolpyruvate => 2-Dehydro-3-deoxy-D-arabino-heptonate 7-phosphate + Phosphate | cytoplasm | 2.5.1.54 | aroF or aroG or aroH | -
3-dehydroquinate synthase | 2-Dehydro-3-deoxy-D-arabino-heptonate 7-phosphate => 3-Dehydroquinate + Phosphate | cytoplasm | 4.2.3.4 | aroB | -
3-dehydroquinate dehydratase, irreversible | 3-Dehydroquinate => 3-Dehydroshikimate + H2O | cytoplasm | 4.2.1.10 | aroD | -
shikimate dehydrogenase | 3-Dehydroshikimate + H+ + Nicotinamide adenine dinucleotide phosphate - reduced <=> Nicotinamide adenine dinucleotide phosphate + Shikimate | cytoplasm | 1.1.1.25, 1.1.1.282 | ydiB or aroE | -
shikimate kinase | ATP + Shikimate => ADP + H+ + Shikimate 5-phosphate | cytoplasm | 2.7.1.71 | aroK or aroL | -
3-phosphoshikimate 1-carboxyvinyltransferase | Phosphoenolpyruvate + Shikimate 5-phosphate <=> 5-O-(1-Carboxyvinyl)-3-phosphoshikimate + Phosphate | cytoplasm | 2.5.1.19 | aroA | -
chorismate synthase | 5-O-(1-Carboxyvinyl)-3-phosphoshikimate => chorismate + Phosphate | cytoplasm | 4.2.3.5 | aroC | -
anthranilate synthase | chorismate + L-Glutamine => Anthranilate + L-Glutamate + H+ + Pyruvate | cytoplasm | 4.1.3.27 | trpD and trpE | -
acetyl-CoA:anthranilate acetyltransferase | Acetyl-CoA + Anthranilate => N-Acetylanthranilate + Coenzyme A | cytoplasm | - | nhoA | -
anthranilate phosphoribosyltransferase | Anthranilate + 5-Phospho-alpha-D-ribose 1-diphosphate => Diphosphate + N-(5-Phospho-D-ribosyl)anthranilate | cytoplasm | 2.4.2.18 | trpD | -
phosphoribosylanthranilate isomerase (irreversible) | N-(5-Phospho-D-ribosyl)anthranilate => 1-(2-Carboxyphenylamino)-1-deoxy-D-ribulose 5-phosphate | cytoplasm | 5.3.1.24 | trpC | -
indole-3-glycerol-phosphate synthase | 1-(2-Carboxyphenylamino)-1-deoxy-D-ribulose 5-phosphate + H+ => C'-(3-Indolyl)-glycerol 3-phosphate + CO2 + H2O | cytoplasm | 4.1.1.48 | trpC | -
tryptophan synthase (indoleglycerol phosphate) | C'-(3-Indolyl)-glycerol 3-phosphate + L-Serine => Glyceraldehyde 3-phosphate + H2O + L-Tryptophan | cytoplasm | 4.2.1.20 | trpA and trpB | -
Tryptophanase (L-tryptophan) | H2O + L-Tryptophan <=> Indole + Ammonium + Pyruvate | cytoplasm | 4.1.99.1 | tnaA | -
tryptophan synthase (indole) | Indole + L-Serine => H2O + L-Tryptophan | cytoplasm | 4.2.1.122, 4.2.1.20 | trpA and trpB | -
tryptophan synthase (indoleglycerol phosphate) | C'-(3-Indolyl)-glycerol 3-phosphate => Glyceraldehyde 3-phosphate + Indole | cytoplasm | 4.1.2.8, 4.2.1.20 | trpA and trpB | -
phenylalanine transaminase | 2-Oxoglutarate + L-Phenylalanine <=> L-Glutamate + Phenylpyruvate | cytoplasm | 2.6.1.1, 2.6.1.5, 2.6.1.57 | tyrB or aspC or ilvE | -
tyrosine transaminase | 2-Oxoglutarate + L-Tyrosine <=> 3-(4-Hydroxyphenyl)pyruvate + L-Glutamate | cytoplasm | 2.6.1.1, 2.6.1.5, 2.6.1.57 | tyrB or aspC | -
chorismate mutase | chorismate => Prephenate | cytoplasm | 5.4.99.5 | pheA or tyrA | -
prephenate dehydrogenase | Nicotinamide adenine dinucleotide + Prephenate => 3-(4-Hydroxyphenyl)pyruvate + CO2 + Nicotinamide adenine dinucleotide - reduced | cytoplasm | 1.3.1.12 | tyrA | -
prephenate dehydratase | H+ + Prephenate => CO2 + H2O + Phenylpyruvate | cytoplasm | 4.2.1.51, 4.2.1.91 | pheA | -
Quinate dehydrogenase | Nicotinamide adenine dinucleotide + Quinate <=> 3-Dehydroquinate + 2 H+ + Nicotinamide adenine dinucleotide - reduced | cytoplasm | 1.1.1.24, 1.1.1.282 | ydiB | -
phospho-L-tyrosine phosphatase (periplasmic) | H2O + Phosphotyrosine => Phosphate + L-Tyrosine | periplasm | - | aphA | -